Gut microbiome atlas model msp_0464: Purine metabolism
Organism: [Eubacterium] ramulus 2 (metagenomic species pangenome msp_0464)
71 reactions.
The model file names no subsystems; reactions are grouped by the subsystem or pathway that their identifiers have in BiGG, VMH, KEGG or MetaCyc, so a group may be only a fragment of its pathway.

1. ATP phosphohydrolase (protein-secreting), EC 3.6.1.3, 3.6.1.5, 3.6.1.8, 3.6.1.15, 3.6.3.1, 3.6.3.2, 3.6.3.3, 3.6.3.4, 3.6.3.5, 3.6.3.6, 3.6.3.7, 3.6.3.8, 3.6.3.9, 3.6.3.10, 3.6.3.11, 3.6.3.12, 3.6.3.14, 3.6.3.15, 3.6.3.16, 3.6.3.17, 3.6.3.18, 3.6.3.19, 3.6.3.20, 3.6.3.21, 3.6.3.22, 3.6.3.23, 3.6.3.24, 3.6.3.25, 3.6.3.26, 3.6.3.27, 3.6.3.28, 3.6.3.29, 3.6.3.30, 3.6.3.31, 3.6.3.32, 3.6.3.33, 3.6.3.34, 3.6.3.35, 3.6.3.36, 3.6.3.37, 3.6.3.38, 3.6.3.39, 3.6.3.40, 3.6.3.41, 3.6.3.42, 3.6.3.43, 3.6.3.44, 3.6.3.46, 3.6.3.47, 3.6.3.48, 3.6.3.49, 3.6.3.50, 3.6.3.51, 3.6.3.52, 3.6.3.53, 3.6.4.1, 3.6.4.2, 3.6.4.3, 3.6.4.4, 3.6.4.5, 3.6.4.6, 3.6.4.7, 3.6.4.8, 3.6.4.9, 3.6.4.10, 3.6.4.11, 3.6.1.-
   H2O + ATP → ADP + Phosphate + H+  (cytosol)

2. ATP pyrophosphohydrolase, EC 3.6.1.8
   H2O + ATP → PPi + AMP  (cytosol)

3. ATP pyrophosphate-lyase (cyclizing), EC 4.6.1.1
   ATP → PPi + cAMP  (cytosol)

4. ATP:AMP phosphotransferase, EC 2.7.4.3
   ATP + AMP ⇌ 2 ADP  (cytosol)

5. ATP:carbamate phosphotransferase, EC 2.7.2.2
   ATP + CO2 + NH3 ⇌ ADP + H+ + Carbamoylphosphate  (cytosol)

6. AMP phosphoribohydrolase, EC 3.2.2.4
   H2O + AMP ⇌ ribose-5-phosphate + Adenine  (cytosol)

7. AMP:pyrophosphate phosphoribosyltransferase, EC 2.4.2.7, 2.4.2.8
   PRPP + Adenine → PPi + AMP  (cytosol)

8. Adenosine:orthophosphate ribosyltransferase, EC 2.4.2.1
   Phosphate + H+ + Adenosine ⇌ Adenine + Ribose 1-phosphate  (cytosol)

9. Deoxyadenosine:orthophosphate ribosyltransferase, EC 2.4.2.1, 2.4.2.4
   Phosphate + H+ + Deoxyadenosine ⇌ Adenine + deoxyribose-1-phosphate  (cytosol)

10. Deoxyguanosine:orthophosphate ribosyltransferase, EC 2.4.2.1, 2.4.2.4
   Phosphate + H+ + Deoxyguanosine ⇌ Guanine + deoxyribose-1-phosphate  (cytosol)

11. GMP:pyrophosphate phosphoribosyltransferase, EC 2.4.2.7, 2.4.2.8, 2.4.2.22
   PRPP + Guanine → PPi + GMP  (cytosol)

12. ATP:(d)GMP phosphotransferase, EC 2.7.4.8
   ATP + GMP ⇌ ADP + GDP  (cytosol)

13. Guanosine 5'-monophosphate phosphohydrolase, EC 3.1.3.5, 3.1.3.5
   H2O + GMP → Phosphate + H+ + Guanosine  (cytosol)

14. guanosine:orthophosphate ribosyltransferase, EC 2.4.2.1, 2.4.2.15
   Phosphate + H+ + Guanosine ⇌ Guanine + Ribose 1-phosphate  (cytosol)

15. inosine:orthophosphate ribosyltransferase, EC 2.4.2.1, 2.4.2.15
   Phosphate + H+ + Inosine ⇌ HYXN + Ribose 1-phosphate  (cytosol)

16. IMP:pyrophosphate phosphoribosyltransferase, EC 2.4.2.8
   PRPP + HYXN → PPi + IMP  (cytosol)

17. Inosine 5'-monophosphate phosphohydrolase, EC 3.1.3.5, 3.1.3.5
   H2O + IMP → Phosphate + H+ + Inosine  (cytosol)

18. IMP:NAD+ oxidoreductase, EC 1.1.1.205
   H2O + NAD + IMP ⇌ NADH + H+ + XMP  (cytosol)

19. Xanthosine-5'-phosphate:ammonia ligase (AMP-forming), EC 6.3.4.1, 6.3.5.2
   ATP + NH3 + XMP ⇌ PPi + AMP + H+ + GMP  (cytosol)

20. Xanthosine-5'-phosphate:L-glutamine amido-ligase (AMP-forming), EC 6.3.5.2
   H2O + ATP + L-Glutamine + XMP → PPi + AMP + L-Glutamate + H+ + GMP  (cytosol)

21. Xanthosine 5'-phosphate phosphohydrolase, EC 3.1.3.5, 3.1.3.5
   H2O + XMP → Phosphate + H+ + Xanthosine  (cytosol)

22. Xanthosine:orthophosphate ribosyltransferase, EC 2.4.2.1
   Phosphate + H+ + Xanthosine ⇌ XAN + Ribose 1-phosphate  (cytosol)

23. Xanthine:NAD+ oxidoreductase, EC 1.17.1.4, 1.1.1.204
   H2O + NAD + HYXN ⇌ NADH + H+ + XAN  (cytosol)

24. xanthine:NAD+ oxidoreductase, EC 1.17.1.4, 1.1.1.204
   H2O + NAD + XAN → NADH + H+ + Urate  (cytosol)

25. XMP:pyrophosphate phosphoribosyltransferase, EC 2.4.2.22, 2.4.2.8
   PRPP + XAN → PPi + XMP  (cytosol)

26. IMP:L-aspartate ligase (GDP-forming), EC 6.3.4.4
   GTP + L-Aspartate + IMP ⇌ Phosphate + GDP + 2 H+ + Adenylosuccinate  (cytosol)

27. N6-(1,2-Dicarboxyethyl)AMP AMP-lyase, EC 4.3.2.2
   Adenylosuccinate ⇌ AMP + Fumarate  (cytosol)

28. 1-(5'-Phosphoribosyl)-5-amino-4-(N-succinocarboxamide)-imidazole, EC 4.3.2.2
   SAICAR ⇌ Fumarate + AICAR  (cytosol)

29. Deoxyinosine:orthophosphate ribosyltransferase, EC 2.4.2.1, 2.4.2.4
   Phosphate + H+ + Deoxyinosine ⇌ HYXN + deoxyribose-1-phosphate  (cytosol)

30. Adenosine 5'-monophosphate phosphohydrolase, EC 3.1.3.5, 3.1.3.5
   H2O + AMP → Phosphate + H+ + Adenosine  (cytosol)

31. P1,P4-Bis(5'-adenosyl) tetraphosphate nucleotidohydrolase, EC 3.6.1.17
   H2O + AppppA → ATP + AMP  (cytosol)

32. P1,P3-Bis(5'-adenosyl) triphosphate adenylohydrolase, EC 3.6.1.29
   H2O + ApppA → ADP + AMP  (cytosol)

33. ATP:nucleoside-diphosphate phosphatransferase, EC 2.7.4.6
   ATP + GDP ⇌ ADP + GTP  (cytosol)

34. ATP:nucleoside-diphosphate phosphatransferase, EC 2.7.4.6
   ATP + NDP ⇌ ADP + NTP  (cytosol)

35. Guanosine-3',5'-bis(diphosphate) 3'-pyrophosphohydrolase, EC 3.1.7.2
   H2O + Guanosine 3',5'-bis(diphosphate) → PPi + GDP  (cytosol)

36. Guanosine 5'-triphosphate pyrophosphohydrolase, EC 3.6.1.8, 3.6.1.19
   H2O + GTP → PPi + GMP  (cytosol)

37. ATP:GTP 3'-pyrophosphotransferase, EC 2.7.6.5
   ATP + GTP → AMP + Guanosine 5'-triphosphate,3'-diphosphate  (cytosol)

38. GTP:pyruvate O2-phosphotransferase, EC 2.7.1.40
   GDP + Phosphoenolpyruvate → Pyruvate + GTP  (cytosol)

39. GTP pyrophosphate-lyase (cyclizing), EC 4.6.1.1, 4.6.1.2
   GTP → PPi + cGMP  (cytosol)

40. ATP:nucleoside-diphosphate phosphatransferase, EC 2.7.4.6
   ATP + IDP ⇌ ADP + ITP  (cytosol)

41. Inosine 5'-triphosphate pyrophosphohydrolase, EC 3.6.1.8, 3.6.1.19
   H2O + ITP → PPi + IMP  (cytosol)

42. ADPribose ribophosphohydrolase, EC 3.6.1.13
   H2O + ADPribose → AMP + ribose-5-phosphate  (cytosol)

43. 5-Phosphoribosylamine:pyrophosphate phosphoribosyltransferase, EC 2.4.2.14
   H2O + L-Glutamine + PRPP → PPi + L-Glutamate + 5-Phosphoribosylamine  (cytosol)

44. 5-Phospho-D-ribosylamine:glycine ligase (ADP-forming), EC 6.3.4.13
   ATP + Glycine + 5-Phosphoribosylamine → ADP + Phosphate + H+ + GAR  (cytosol)

45. 10-Formyltetrahydrofolate:5'-phosphoribosylglycinamide, EC 2.1.2.2
   10-Formyltetrahydrofolate + GAR → H+ + Tetrahydrofolate + N-Formyl-GAR  (cytosol)

46. 5'-Phosphoribosylformylglycinamide:L-glutamine amido-ligase, EC 6.3.5.3
   H2O + ATP + L-Glutamine + N-Formyl-GAR → ADP + Phosphate + L-Glutamate + H+ + 5'-Phosphoribosylformylglycinamidine  (cytosol)

47. 2-(Formamido)-N1-(5-phosphoribosyl)acetamidine cyclo-ligase, EC 6.3.3.1
   ATP + 5'-Phosphoribosylformylglycinamidine ⇌ ADP + Phosphate + H+ + AIR  (cytosol)

48. P1,P4-Bis(5'-nucleosyl)-tetraphosphate nucleotidohydrolase, EC 3.6.1.17
   H2O + GppppG → GTP + GMP  (cytosol)

49. P1,P4-Bis(5'-nucleosyl)-tetraphosphate nucleotidohydrolase, EC 3.6.1.17
   H2O + XppppX → XMP + XTP  (cytosol)

50. XTP pyrophosphohydrolase, EC 3.6.1.19
   H2O + XTP → PPi + XMP  (cytosol)

51. ATP:nucleoside-diphosphate phosphatransferase, EC 2.7.4.6
   ATP + dIDP ⇌ ADP + dITP  (cytosol)

52. 2'-Deoxyinosine-5'-triphosphate pyrophosphohydrolase, EC 3.6.1.19
   H2O + dITP → PPi + dIMP  (cytosol)

53. 2',3'-Cyclic AMP 3'-nucleotidohydrolase, EC 3.1.4.16
   H2O + 2',3'-Cyclic AMP → 3'-AMP  (cytosol)

54. 3'-Adenosine monophosphate phosphohydrolase, EC 3.1.3.6
   H2O + 3'-AMP → Phosphate + H+ + Adenosine  (cytosol)

55. 1-(5'-Phosphoribosyl)-5-amino-4-imidazolecarboxamide:pyrophosphate, EC 2.4.2.7
   PRPP + 5-Amino-4-imidazolecarboxyamide → PPi + AICAR  (cytosol)

56. 1-(5-Phosphoribosyl)-5-amino-4-carboxyimidazole:L-aspartate ligase, EC 6.3.2.6
   ATP + L-Aspartate + 5'-Phosphoribosyl-4-carboxy-5-aminoimidazole → ADP + Phosphate + 2 H+ + SAICAR  (cytosol)

57. 2',3'-Cyclic GMP 3'-nucleotidohydrolase, EC 3.1.4.16
   H2O + 2',3'-Cyclic GMP → Gp  (cytosol)

58. Guanosine 3'-phosphate phosphohydrolase, EC 3.1.3.6
   H2O + Gp → Phosphate + H+ + Guanosine  (cytosol)

59. 5-carboxyamino-1-(5-phospho-D-ribosyl)imidazole carboxymutase, EC 5.4.99.18
   5'-Phosphoribosyl-4-carboxy-5-aminoimidazole → H+ + 5-phosphoribosyl-5-carboxyaminoimidazole  (cytosol)

60. Ribonucleotide reductase: GTP, EC 1.17.4.2
   GTP + trdrd → H2O + dGTP + trdox  (cytosol)

61. 2'-Deoxyguanosine 5'-triphosphate pyrophosphohydrolase, EC 3.6.1.19
   H2O + dGTP → PPi + dGMP  (cytosol)

62. 2'-Deoxyguanosine 5'-monophosphate phosphohydrolase, EC 3.1.3.5, 3.1.3.5
   H2O + dGMP → Phosphate + H+ + Deoxyguanosine  (cytosol)

63. dGTP triphosphohydrolase, EC 3.1.5.1
   H+ + Deoxyguanosine + Triphosphate → H2O + dGTP  (cytosol)

64. ATP:nucleoside-diphosphate phosphatransferase, EC 2.7.4.6
   ATP + dGDP ⇌ ADP + dGTP  (cytosol)

65. ATP:(d)GMP phosphotransferase, EC 2.7.4.12, 2.7.4.8
   ATP + dGMP ⇌ ADP + dGDP  (cytosol)

66. dATP:pyruvate O2-phosphotransferase, EC 2.7.1.40
   Phosphoenolpyruvate + dGDP → Pyruvate + dGTP  (cytosol)

67. 3'-Phosphoadenylylsulfate nucleotidohydrolase, EC 3.6.1.9, 3.6.2.2
   H2O + 3-phosphoadenylylsulfate → Adenosine 3-5-bisphosphate + Sulfate + H+  (cytosol)

68. ATP:sulfate adenylyltransferase, EC 2.7.7.4
   ATP + Sulfate + H+ → PPi + APS  (cytosol)

69. ATP:adenylylsulfate 3'-phosphotransferase, EC 2.7.1.25
   ATP + APS → ADP + 3-phosphoadenylylsulfate  (cytosol)

70. (S)-Ureidoglycolate:NAD+ oxidoreductase, EC 1.1.1.154
   NADH + H+ + Oxalurate → NAD + Ureidoglycolate  (cytosol)

71. (S)-Ureidoglycolate:NADP+ oxidoreductase, EC 1.1.1.154
   NADP + Ureidoglycolate ⇌ NADPH + H+ + Oxalurate  (cytosol)